Cardiolipin Biosynthesis CL(a-15:0/a-17:0/a-17:0/i-21:0) (SMP0419350)

Organism: Mus musculus
Category: Metabolite Pathway / Metabolic

Description
Cardiolipin (CL) is an important component of the inner mitochondrial membrane where it constitutes about 20% of the total lipid composition. It is essential for the optimal function of numerous enzymes that are involved in mitochondrial energy metabolism (Wikipedia). Cardiolipin biosynthesis occurs mainly in the mitochondria, but there also exists an alternative synthesis route for CDP-diacylglycerol that takes place in the endoplasmic reticulum. This second route may supplement this pathway. All membrane-localized enzymes are coloured dark green in the image. First, dihydroxyacetone phosphate (or glycerone phosphate) from glycolysis is used by the cytosolic enzyme glycerol-3-phosphate dehydrogenase [NAD(+)] to synthesize sn-glycerol 3-phosphate. Second, the mitochondrial outer membrane enzyme glycerol-3-phosphate acyltransferase esterifies an acyl-group to the sn-1 position of sn-glycerol 3-phosphate to form 1-acyl-sn-glycerol 3-phosphate (lysophosphatidic acid or LPA). Third, the enzyme 1-acyl-sn-glycerol-3-phosphate acyltransferase converts LPA into phosphatidic acid (PA or 1,2-diacyl-sn-glycerol 3-phosphate) by esterifying an acyl-group to the sn-2 position of the glycerol backbone. PA is then transferred to the inner mitochondrial membrane to continue cardiolipin synthesis. Fourth, magnesium-dependent phosphatidate cytidylyltransferase catalyzes the conversion of PA into CDP-diacylglycerol. Fifth, CDP-diacylglycerol--glycerol-3-phosphate 3-phosphatidyltransferase synthesizes phosphatidylglycerophosphate (PGP). Sixth, phosphatidylglycerophosphatase and protein-tyrosine phosphatase dephosphorylates PGP to form phosphatidylglycerol (PG). Last, cardiolipin synthase catalyzes the synthesis of cardiolipin by transferring a phosphatidyl group from a second CDP-diacylglycerol to PG. It requires a divalent metal cation cofactor.

References
PMID 3027100, PMID 3755721, PMID 3015943, PMID 1721057, PMID 16682971, PMID 16141072